Pyruvate metabolism in Eggerthella lenta DSM 2243
Subsystem of 479437.5 (emmamglass/Bacterial_Pathogens_GENRE_Database), a genome-scale metabolic model of Eggerthella lenta DSM 2243. It holds 11 reactions and 17 genes.
The model file names no subsystems; reactions are grouped by the subsystem or pathway that their identifiers have in BiGG, VMH, KEGG or MetaCyc, so a group may be only a fragment of its pathway.
The model names genes by KEGG entries, such as ele:Elen_2217. These are probably homologs, not this organism's own genes.

reaction | equation | compartment | EC | gene rule | PMID
(R)-S-Lactoylglutathione methylglyoxal-lyase (isomerizing) | (R)-S-Lactoylglutathione <-> GSH + 2-Oxopropanal | cytosol | 4.4.1.5 | ele:Elen_2217 or cpor:BED41_12395 or bme:BMEI0164 | -
Glyoxalase Ii | H2O + (R)-S-Lactoylglutathione <-> GSH + H+ + D-Lactate | cytosol | 3.1.2.6 | bih:BIP78_0937 or scd:Spica_1159 or ele:Elen_2719 | -
(R)-Lactate Hydro-Lyase | H2O + 2-Oxopropanal -> H+ + D-Lactate | cytosol | 4.2.1.130 | amyc:CU254_23335 | -
L-Lactate Dehydrogenase (Ferricytochrome) | L-Lactate + 2 Cytochrome c3+ <-> Pyruvate + 2 H+ + 2 Cytochrome c2+ | cytosol | 1.1.2.3 | spiu:SPICUR_03650 | -
Ppdk | ATP + Phosphate + Pyruvate -> PPi + AMP + Phosphoenolpyruvate + 2 H+ | cytosol | 2.7.9.1 | ele:Elen_1387 | -
NTP:pyruvate O2-phosphotransferase | NTP + Pyruvate <-> NDP + Phosphoenolpyruvate + H+ | cytosol | 2.7.1.40 | ele:Elen_1115 | -
Phosphoenolpyruvate Carboxylase | H2O + CO2 + Phosphoenolpyruvate <-> Phosphate + Oxaloacetate + H+ | cytosol | 4.1.1.31 | ele:Elen_2973 | -
Oxaloacetate Carboxy-Lyase (Pyruvate-Forming) | Oxaloacetate + H+ -> CO2 + Pyruvate | cytosol | 1.1.1.38, 1.1.1.40, 4.1.1.112 | ele:Elen_2542 | -
Acylphosphatase | H2O + Acetylphosphate -> Phosphate + Acetate + H+ | cytosol | 3.6.1.7 | tna:CTN_1147 | -
ATP:acetate adenylyltransferase | ATP + Acetate -> Acetyl adenylate + PPi | cytosol | 6.2.1.1 | rch:RUM_09930 or ele:Elen_0706 or ele:Elen_1708 or ele:Elen_1701 | -
Acetyl Adenylate:Coa Acetyltransferase | CoA + Acetyl adenylate <-> AMP + Acetyl-CoA + H+ | cytosol | 6.2.1.1 | rch:RUM_09930 or ele:Elen_0706 or ele:Elen_1708 or ele:Elen_1701 | -